A KEGG organism pathway
Organism: Shouchella clausii (Prokaryotes > Bacteria > Bacilli > Shouchella) (part 4 of 8)
Genes are placed on KEGG's reference pathway by orthology. The organism may not use every step.

Reaction sequence 54 (genes listed for only part of it)
Step 4: (2S,4S)-4-Hydroxy-2,3,4,5-tetrahydrodipicolinate <=> 2,3,4,5-Tetrahydrodipicolinate. 2,3,4,5-Tetrahydrodipicolinate + NAD+ + H2O <=> (2S,4S)-4-Hydroxy-2,3,4,5-tetrahydrodipicolinate + NADH + H+ (R04198, EC 1.17.1.8). Catalysed by 4-hydroxy-tetrahydrodipicolinate reductase: dapB (ABC1916). Alternatively: 2,3,4,5-Tetrahydrodipicolinate + NADP+ + H2O <=> (2S,4S)-4-Hydroxy-2,3,4,5-tetrahydrodipicolinate + NADPH + H+ (R04199, EC 1.17.1.8). Catalysed by 4-hydroxy-tetrahydrodipicolinate reductase: dapB.
Step 5: 2,3,4,5-Tetrahydrodipicolinate <=> N-Acetyl-L-2-amino-6-oxopimelate. 2,3,4,5-Tetrahydrodipicolinate + Acetyl-CoA + H2O <=> N-Acetyl-L-2-amino-6-oxopimelate + CoA (R04364, EC 2.3.1.89). Catalysed by tetrahydrodipicolinate N-acetyltransferase: dapD (ABC2433).
Step 6: N-Acetyl-L-2-amino-6-oxopimelate <=> N6-Acetyl-LL-2,6-diaminoheptanedioate. Reaction R04467. No gene is listed for this step.
Step 7: N6-Acetyl-LL-2,6-diaminoheptanedioate <=> LL-2,6-Diaminoheptanedioate. N6-Acetyl-LL-2,6-diaminoheptanedioate + H2O <=> Acetate + LL-2,6-Diaminoheptanedioate (R02733, EC 3.5.1.47). Catalysed by N-acetyldiaminopimelate deacetylase: ABC2431.
Step 8: LL-2,6-Diaminoheptanedioate <=> meso-2,6-Diaminoheptanedioate (R02735, EC 5.1.1.7). Catalysed by diaminopimelate epimerase: dapF (ABC2934).
Step 9: meso-2,6-Diaminoheptanedioate <=> L-Lysine. meso-2,6-Diaminoheptanedioate <=> L-Lysine + CO2 (R00451, EC 4.1.1.20). Catalysed by diaminopimelate decarboxylase: lysA (ABC1801).

Reaction sequence 55 (genes listed for only part of it)
Step 1: L-Aspartate <=> 4-Phospho-L-aspartate. Reaction R00480 (ABC1763, dapG), as in step 1 of reaction sequence 9.
Step 2: 4-Phospho-L-aspartate <=> L-Aspartate 4-semialdehyde. Reaction R02291 (asd), as in step 2 of reaction sequence 9.
Step 3: L-Aspartate 4-semialdehyde <=> (2S,4S)-4-Hydroxy-2,3,4,5-tetrahydrodipicolinate. Reaction R10147 (ABC0222, ABC2030, dapA, ABC3015), as in step 3 of reaction sequence 54.
Step 4: (2S,4S)-4-Hydroxy-2,3,4,5-tetrahydrodipicolinate <=> 2,3,4,5-Tetrahydrodipicolinate. Reaction R04198 (dapB), as in step 4 of reaction sequence 54. Alternatively: Reaction R04199 (dapB), as in step 4 of reaction sequence 54.
Step 5: 2,3,4,5-Tetrahydrodipicolinate <=> N-Succinyl-2-L-amino-6-oxoheptanedioate. Reaction R04365. No gene is listed for this step.
Step 6: N-Succinyl-2-L-amino-6-oxoheptanedioate <=> N-Succinyl-LL-2,6-diaminoheptanedioate. N-Succinyl-LL-2,6-diaminoheptanedioate + 2-Oxoglutarate <=> N-Succinyl-2-L-amino-6-oxoheptanedioate + L-Glutamate (R04475, EC 2.6.1.17). Catalysed by acetylornithine/N-succinyldiaminopimelate aminotransferase: ABC2432, argD.
Step 7: N-Succinyl-LL-2,6-diaminoheptanedioate <=> LL-2,6-Diaminoheptanedioate. N-Succinyl-LL-2,6-diaminoheptanedioate + H2O <=> Succinate + LL-2,6-Diaminoheptanedioate (R02734, EC 3.5.1.18). Catalysed by succinyl-diaminopimelate desuccinylase: ABC0570, ABC3512.
Step 8: LL-2,6-Diaminoheptanedioate <=> meso-2,6-Diaminoheptanedioate. Reaction R02735 (dapF), as in step 8 of reaction sequence 54.
Step 9: meso-2,6-Diaminoheptanedioate <=> L-Lysine. Reaction R00451 (lysA), as in step 9 of reaction sequence 54.

Reaction sequence 56 (genes listed for only part of it)
Step 1: L-Glutamate <=> L-Glutamyl-tRNA(Glu). tRNA(Glu) + L-Glutamate + ATP <=> L-Glutamyl-tRNA(Glu) + Diphosphate + AMP (R05578, EC 6.1.1.17, 6.1.1.24). Catalysed by glutamyl-tRNA synthetase: ABC0263; nondiscriminating glutamyl-tRNA synthetase: gltX (ABC0127).
Step 2: L-Glutamyl-tRNA(Glu) <=> (S)-4-Amino-5-oxopentanoate. Reaction R04109 (hemA), as in step 1 of reaction sequence 12.
Step 3: (S)-4-Amino-5-oxopentanoate <=> 5-Aminolevulinate. Reaction R02272 (gsaB, hemL), as in step 2 of reaction sequence 12.
Step 4: 5-Aminolevulinate <=> Porphobilinogen. Reaction R00036 (hemB), as in step 3 of reaction sequence 12.
Step 5: Porphobilinogen <=> Hydroxymethylbilane. Reaction R00084 (hemC), as in step 4 of reaction sequence 12.
Step 6: Hydroxymethylbilane <=> Uroporphyrinogen III. Reaction R03165 (hemD, ABC3411, ABC0615), as in step 5 of reaction sequence 12.
Step 7: Uroporphyrinogen III <=> Coproporphyrinogen III. Reaction R03197 (hemE), as in step 6 of reaction sequence 12.
Step 8: Coproporphyrinogen III <=> Protoporphyrinogen IX. Reaction R03220 or R06895. No gene is listed for this step.
Step 9: Protoporphyrinogen IX <=> Protoporphyrin. Protoporphyrinogen IX + 3 Oxygen <=> Protoporphyrin + 3 Hydrogen peroxide (R03222, EC 1.3.3.4). Catalysed by protoporphyrinogen/coproporphyrinogen III oxidase: hemY.
Step 10: Protoporphyrin <=> Heme. Protoporphyrin + Fe2+ <=> Heme + 2 H+ (R00310, EC 4.98.1.1). Catalysed by protoporphyrin/coproporphyrin ferrochelatase: hemH.

Reaction sequence 57 (genes listed for only part of it)
Step 1: D-Glyceraldehyde 3-phosphate + Pyruvate <=> 1-Deoxy-D-xylulose 5-phosphate. Pyruvate + D-Glyceraldehyde 3-phosphate <=> 1-Deoxy-D-xylulose 5-phosphate + CO2 (R05636, EC 2.2.1.7). Catalysed by 1-deoxy-D-xylulose-5-phosphate synthase: dxs (ABC2462).
Step 2: 1-Deoxy-D-xylulose 5-phosphate <=> 2-C-Methyl-D-erythritol 4-phosphate. 2-C-Methyl-D-erythritol 4-phosphate + NADP+ <=> 1-Deoxy-D-xylulose 5-phosphate + NADPH + H+ (R05688, EC 1.1.1.267). Catalysed by 1-deoxy-D-xylulose-5-phosphate reductoisomerase: dxr (ABC2236).
Step 3: 2-C-Methyl-D-erythritol 4-phosphate <=> 4-(Cytidine 5'-diphospho)-2-C-methyl-D-erythritol. 2-C-Methyl-D-erythritol 4-phosphate + CTP <=> 4-(Cytidine 5'-diphospho)-2-C-methyl-D-erythritol + Diphosphate (R05633, EC 2.7.7.60). Catalysed by 2-C-methyl-D-erythritol 4-phosphate cytidylyltransferase: ispD (ABC0125).
Step 4: 4-(Cytidine 5'-diphospho)-2-C-methyl-D-erythritol <=> 2-Phospho-4-(cytidine 5'-diphospho)-2-C-methyl-D-erythritol. 4-(Cytidine 5'-diphospho)-2-C-methyl-D-erythritol + ATP <=> 2-Phospho-4-(cytidine 5'-diphospho)-2-C-methyl-D-erythritol + ADP (R05634, EC 2.7.1.148). Catalysed by 4-diphosphocytidyl-2-C-methyl-D-erythritol kinase: ispE (ABC0074).
Step 5: 2-Phospho-4-(cytidine 5'-diphospho)-2-C-methyl-D-erythritol <=> 2-C-Methyl-D-erythritol 2,4-cyclodiphosphate. 2-Phospho-4-(cytidine 5'-diphospho)-2-C-methyl-D-erythritol <=> 2-C-Methyl-D-erythritol 2,4-cyclodiphosphate + CMP (R05637, EC 4.6.1.12). Catalysed by 2-C-methyl-D-erythritol 2,4-cyclodiphosphate synthase: ispF (ABC0126).
Step 6: 2-C-Methyl-D-erythritol 2,4-cyclodiphosphate <=> 1-Hydroxy-2-methyl-2-butenyl 4-diphosphate. 2-C-Methyl-D-erythritol 2,4-cyclodiphosphate + 2 Reduced ferredoxin <=> 1-Hydroxy-2-methyl-2-butenyl 4-diphosphate + H2O + 2 Oxidized ferredoxin (R08689, EC 1.17.7.1). Catalysed by (E)-4-hydroxy-3-methylbut-2-enyl-diphosphate synthase: ABC1708. Alternatively: 1-Hydroxy-2-methyl-2-butenyl 4-diphosphate + H2O + Oxidized flavodoxin <=> 2-C-Methyl-D-erythritol 2,4-cyclodiphosphate + Reduced flavodoxin (R10859, EC 1.17.7.3). Catalysed by (E)-4-hydroxy-3-methylbut-2-enyl-diphosphate synthase: ABC1708.
Step 7: 1-Hydroxy-2-methyl-2-butenyl 4-diphosphate <=> Isopentenyl diphosphate. 1-Hydroxy-2-methyl-2-butenyl 4-diphosphate + 2 Reduced ferredoxin + 2 H+ <=> Isopentenyl diphosphate + 2 Oxidized ferredoxin + H2O (R05884, EC 1.17.7.4). Catalysed by 4-hydroxy-3-methylbut-2-en-1-yl diphosphate reductase: ABC1694.
Step 8: Isopentenyl diphosphate <=> Dimethylallyl diphosphate. Reaction R01123. No gene is listed for this step.

Reaction sequence 58 (genes listed for only part of it)
Step 1: Malonyl-[acyl-carrier protein] <=> Malonyl-[acp] methyl ester. Reaction R09543. No gene is listed for this step.
Step 2: Malonyl-[acp] methyl ester <=> 3-Ketoglutaryl-[acp] methyl ester. Malonyl-[acp] methyl ester + Malonyl-[acyl-carrier protein] <=> 3-Ketoglutaryl-[acp] methyl ester + CO2 + Acyl-carrier protein (R10115, EC 2.3.1.179). Catalysed by 3-oxoacyl-[acyl-carrier-protein] synthase II: fabF.
Step 3: 3-Ketoglutaryl-[acp] methyl ester <=> 3-Hydroxyglutaryl-[acp] methyl ester. 3-Ketoglutaryl-[acp] methyl ester + NADPH + H+ <=> 3-Hydroxyglutaryl-[acp] methyl ester + NADP+ (R10116, EC 1.1.1.100). Catalysed by 3-oxoacyl-[acyl-carrier protein] reductase: ABC0346, ABC0368, ABC2206, fabG, ABC2734, ABC3532, ABC3620.
Step 4: 3-Hydroxyglutaryl-[acp] methyl ester <=> Enoylglutaryl-[acp] methyl ester. 3-Hydroxyglutaryl-[acp] methyl ester <=> Enoylglutaryl-[acp] methyl ester + H2O (R10117, EC 4.2.1.59). Catalysed by 3-hydroxyacyl-[acyl-carrier-protein] dehydratase: ABC3832.
Step 5: Enoylglutaryl-[acp] methyl ester <=> Glutaryl-[acp] methyl ester. Enoylglutaryl-[acp] methyl ester + NADPH + H+ <=> Glutaryl-[acp] methyl ester + NADP+ (R10118, EC 1.3.1.10). Catalysed by enoyl-[acyl-carrier protein] reductase I: fabI.
Step 6: Glutaryl-[acp] methyl ester <=> 3-Ketopimeloyl-[acp] methyl ester. Glutaryl-[acp] methyl ester + Malonyl-[acyl-carrier protein] <=> 3-Ketopimeloyl-[acp] methyl ester + CO2 + Acyl-carrier protein (R10119, EC 2.3.1.179). Catalysed by 3-oxoacyl-[acyl-carrier-protein] synthase II: fabF.
Step 7: 3-Ketopimeloyl-[acp] methyl ester <=> 3-Hydroxypimeloyl-[acp] methyl ester. 3-Ketopimeloyl-[acp] methyl ester + NADPH + H+ <=> 3-Hydroxypimeloyl-[acp] methyl ester + NADP+ (R10120, EC 1.1.1.100). Catalysed by 3-oxoacyl-[acyl-carrier protein] reductase: ABC0346, ABC0368, ABC2206, fabG, ABC2734, ABC3532, ABC3620.
Step 8: 3-Hydroxypimeloyl-[acp] methyl ester <=> Enoylpimeloyl-[acp] methyl ester. 3-Hydroxypimeloyl-[acp] methyl ester <=> Enoylpimeloyl-[acp] methyl ester + H2O (R10121, EC 4.2.1.59). Catalysed by 3-hydroxyacyl-[acyl-carrier-protein] dehydratase: ABC3832.
Step 9: Enoylpimeloyl-[acp] methyl ester <=> Pimeloyl-[acyl-carrier protein] methyl ester. Enoylpimeloyl-[acp] methyl ester + NADPH + H+ <=> Pimeloyl-[acyl-carrier protein] methyl ester + NADP+ (R10122, EC 1.3.1.10). Catalysed by enoyl-[acyl-carrier protein] reductase I: fabI.
Step 10: Pimeloyl-[acyl-carrier protein] methyl ester <=> Pimeloyl-[acyl-carrier protein]. Reaction R09725. No gene is listed for this step.

Reaction sequence 59 (genes listed for only part of it)
Step 1: L-Glutamyl-tRNA(Glu) <=> (S)-4-Amino-5-oxopentanoate. Reaction R04109 (hemA), as in step 1 of reaction sequence 12.
Step 2: (S)-4-Amino-5-oxopentanoate <=> 5-Aminolevulinate. Reaction R02272 (gsaB, hemL), as in step 2 of reaction sequence 12.
Step 3: 5-Aminolevulinate <=> Porphobilinogen. Reaction R00036 (hemB), as in step 3 of reaction sequence 12.
Step 4: Porphobilinogen <=> Hydroxymethylbilane. Reaction R00084 (hemC), as in step 4 of reaction sequence 12.
Step 5: Hydroxymethylbilane <=> Uroporphyrinogen III. Reaction R03165 (hemD, ABC3411, ABC0615), as in step 5 of reaction sequence 12.
Step 6: Uroporphyrinogen III <=> Precorrin 2. 2 S-Adenosyl-L-methionine + Uroporphyrinogen III <=> 2 S-Adenosyl-L-homocysteine + Precorrin 2 (R03194, EC 2.1.1.107). Catalysed by uroporphyrinogen III methyltransferase / synthase: ABC0615.
Step 7: Precorrin 2 <=> Sirohydrochlorin. Precorrin 2 + NAD+ <=> Sirohydrochlorin + NADH + H+ (R03947, EC 1.3.1.76). Catalysed by precorrin-2 dehydrogenase: ABC0617.
Step 8: Sirohydrochlorin <=> Siroheme. Reaction R02864. No gene is listed for this step.

Reaction sequence 60
Step 1: Chorismate <=> Anthranilate. Chorismate + Ammonia <=> Anthranilate + Pyruvate + H2O (R00985, EC 4.1.3.27). Catalysed by anthranilate synthase component I: trpE (ABC1895). Alternatively: Chorismate + L-Glutamine <=> Anthranilate + Pyruvate + L-Glutamate (R00986, EC 4.1.3.27). Catalysed by anthranilate synthase component I: trpE.
Step 2: Anthranilate <=> N-(5-Phospho-D-ribosyl)anthranilate. N-(5-Phospho-D-ribosyl)anthranilate + Diphosphate <=> Anthranilate + 5-Phospho-alpha-D-ribose 1-diphosphate (R01073, EC 2.4.2.18). Catalysed by anthranilate phosphoribosyltransferase: trpD (ABC1896).
Step 3: N-(5-Phospho-D-ribosyl)anthranilate <=> 1-(2-Carboxyphenylamino)-1-deoxy-D-ribulose 5-phosphate (R03509, EC 5.3.1.24). Catalysed by phosphoribosylanthranilate isomerase: trpF (ABC1898).
Step 4: 1-(2-Carboxyphenylamino)-1-deoxy-D-ribulose 5-phosphate <=> Indoleglycerol phosphate. 1-(2-Carboxyphenylamino)-1-deoxy-D-ribulose 5-phosphate <=> Indoleglycerol phosphate + CO2 + H2O (R03508, EC 4.1.1.48). Catalysed by indole-3-glycerol phosphate synthase: trpC (ABC1897).
Step 5: Indoleglycerol phosphate <=> L-Tryptophan. L-Serine + Indoleglycerol phosphate <=> L-Tryptophan + D-Glyceraldehyde 3-phosphate + H2O (R02722, EC 4.2.1.20). Catalysed by tryptophan synthase alpha chain: trpA (ABC1900); tryptophan synthase beta chain: trpB (ABC1899).

Reaction sequence 61
Step 1: L-Glutamine <=> Carbamoyl phosphate. 2 ATP + L-Glutamine + HCO3- + H2O <=> 2 ADP + Orthophosphate + L-Glutamate + Carbamoyl phosphate (R00575, EC 6.3.5.5). Catalysed by carbamoyl-phosphate synthase large subunit: pyrAB (ABC2333), carB (ABC2553), ABC3511; carbamoyl-phosphate synthase small subunit: pyrAA (ABC2334), carA (ABC2554).
Step 2: Carbamoyl phosphate <=> N-Carbamoyl-L-aspartate. Carbamoyl phosphate + L-Aspartate <=> Orthophosphate + N-Carbamoyl-L-aspartate (R01397, EC 2.1.3.2). Catalysed by aspartate carbamoyltransferase catalytic subunit: pyrB (ABC2336).
Step 3: N-Carbamoyl-L-aspartate <=> (S)-Dihydroorotate. (S)-Dihydroorotate + H2O <=> N-Carbamoyl-L-aspartate (R01993, EC 3.5.2.3). Catalysed by dihydroorotase: ABC1407, pyrC (ABC2335).
Step 4: (S)-Dihydroorotate <=> Orotate. (S)-Dihydroorotate + NAD+ <=> Orotate + H+ + NADH (R01869, EC 1.3.1.14). Catalysed by dihydroorotate dehydrogenase electron transfer subunit: pyrDII (ABC2332); dihydroorotate dehydrogenase (NAD+) catalytic subunit: pyrDI (ABC2331).
Step 5: Orotate + 5-Phospho-alpha-D-ribose 1-diphosphate <=> Orotidine 5'-phosphate. Orotidine 5'-phosphate + Diphosphate <=> Orotate + 5-Phospho-alpha-D-ribose 1-diphosphate (R01870, EC 2.4.2.10). Catalysed by orotate phosphoribosyltransferase: pyrE (ABC2329).
Step 6: Orotidine 5'-phosphate <=> UMP. Orotidine 5'-phosphate <=> UMP + CO2 (R00965, EC 4.1.1.23). Catalysed by orotidine-5'-phosphate decarboxylase: pyrF (ABC2330).

Reaction sequence 62 (genes listed for only part of it)
Step 1: L-Leucine <=> 4-Methyl-2-oxopentanoate. L-Leucine + 2-Oxoglutarate <=> 4-Methyl-2-oxopentanoate + L-Glutamate (R01090, EC 2.6.1.42). Catalysed by branched-chain amino acid aminotransferase: ABC1931.
Step 2: 4-Methyl-2-oxopentanoate + Enzyme N6-(lipoyl)lysine => [Dihydrolipoyllysine-residue (2-methylpropanoyl)transferase] S-(3-methylbutanoyl)dihydrolipoyllysine. 4-Methyl-2-oxopentanoate + Thiamin diphosphate <=> 3-Methyl-1-hydroxybutyl-ThPP + CO2 (R07601, EC 1.2.4.4). Catalysed by 2-oxoisovalerate dehydrogenase E1 component subunit alpha: bkdA1 (ABC2451); 2-oxoisovalerate dehydrogenase E1 component subunit beta: bkdA2 (ABC2450). Then: 3-Methyl-1-hydroxybutyl-ThPP + Enzyme N6-(lipoyl)lysine <=> [Dihydrolipoyllysine-residue (2-methylpropanoyl)transferase] S-(3-methylbutanoyl)dihydrolipoyllysine + Thiamin diphosphate (R07602, EC 1.2.4.4). Catalysed by 2-oxoisovalerate dehydrogenase E1 component subunit alpha: bkdA1; 2-oxoisovalerate dehydrogenase E1 component subunit beta: bkdA2.
Step 3: [Dihydrolipoyllysine-residue (2-methylpropanoyl)transferase] S-(3-methylbutanoyl)dihydrolipoyllysine <=> 3-Methylbutanoyl-CoA + Enzyme N6-(dihydrolipoyl)lysine. 3-Methylbutanoyl-CoA + Enzyme N6-(dihydrolipoyl)lysine <=> CoA + [Dihydrolipoyllysine-residue (2-methylpropanoyl)transferase] S-(3-methylbutanoyl)dihydrolipoyllysine (R04097, EC 2.3.1.168). Catalysed by 2-oxoisovalerate dehydrogenase E2 component (dihydrolipoyl transacylase): bkdB (ABC2449).
Step 4: Enzyme N6-(dihydrolipoyl)lysine <=> Enzyme N6-(lipoyl)lysine. Reaction R07618 (pdhD, lpd, acoL), as in step 6 of reaction sequence 4.
Step 5: From the product of step 3: 3-Methylbutanoyl-CoA <=> 3-Methylcrotonyl-CoA. Reaction R04095. No gene is listed for this step.
Step 6: 3-Methylcrotonyl-CoA <=> 3-Methylglutaconyl-CoA. Reaction R04138. No gene is listed for this step.
Step 7: 3-Methylglutaconyl-CoA <=> (S)-3-Hydroxy-3-methylglutaryl-CoA. Reaction R02085. No gene is listed for this step.
Step 8: (S)-3-Hydroxy-3-methylglutaryl-CoA <=> Acetoacetate. (S)-3-Hydroxy-3-methylglutaryl-CoA <=> Acetyl-CoA + Acetoacetate (R01360, EC 4.1.3.4). Catalysed by hydroxymethylglutaryl-CoA lyase: ABC0547.

Reaction sequence 63 (genes listed for only part of it)
Step 1: L-Tryptophan <=> L-Formylkynurenine. L-Tryptophan + Oxygen <=> L-Formylkynurenine (R00678, EC 1.13.11.11). Catalysed by tryptophan 2,3-dioxygenase: ABC0653.
Step 2: L-Formylkynurenine <=> L-Kynurenine. L-Formylkynurenine + H2O <=> Formate + L-Kynurenine (R01959, EC 3.5.1.9). Catalysed by arylformamidase: ABC0652.
Step 3: L-Kynurenine <=> 3-Hydroxy-L-kynurenine. Reaction R01960. No gene is listed for this step.
Step 4: 3-Hydroxy-L-kynurenine <=> 3-Hydroxyanthranilate. 3-Hydroxy-L-kynurenine + H2O <=> 3-Hydroxyanthranilate + L-Alanine (R02668, EC 3.7.1.3). Catalysed by kynureninase: ABC0651.
Step 5: 3-Hydroxyanthranilate <=> 2-Amino-3-carboxymuconate semialdehyde. Reaction R02665. No gene is listed for this step.
Step 6: 2-Amino-3-carboxymuconate semialdehyde <=> Quinolinate. Quinolinate + H2O <=> 2-Amino-3-carboxymuconate semialdehyde (R04293). Non-enzymatic.
Step 7: Quinolinate <=> Nicotinate D-ribonucleotide. Reaction R03348 (nadC), as in step 3 of reaction sequence 27.
Step 8: Nicotinate D-ribonucleotide <=> Deamino-NAD+. Reaction R03005 (nadD), as in step 4 of reaction sequence 27.
Step 9: Deamino-NAD+ <=> NAD+. Reaction R00189 (nadE), as in step 5 of reaction sequence 27.

Reaction sequence 64 (genes listed for only part of it)
Step 1: Sulfur-carrier protein <=> Adenylyl-[sulfur-carrier protein]. Reaction R07459. No gene is listed for this step.
Step 2: Adenylyl-[sulfur-carrier protein] <=> Thiocarboxy-[sulfur-carrier protein]. [Enzyme]-S-sulfanylcysteine + Adenylyl-[sulfur-carrier protein] + Reduced acceptor <=> AMP + Thiocarboxy-[sulfur-carrier protein] + [Enzyme]-cysteine + Acceptor (R07461, EC 2.8.1.4). Catalysed by tRNA uracil 4-sulfurtransferase: ABC2749.
Step 3: New starting compound: Glycine <=> Iminoglycine. Glycine + Oxygen <=> Iminoglycine + Hydrogen peroxide (R07463, EC 1.4.3.19). Catalysed by glycine oxidase: goxB (ABC1736).
Step 4: 1-Deoxy-D-xylulose 5-phosphate + Iminoglycine + Thiocarboxy-[sulfur-carrier protein] <=> 2-[(2R,5Z)-2-Carboxy-4-methylthiazol-5(2H)-ylidene]ethyl phosphate. 1-Deoxy-D-xylulose 5-phosphate + Iminoglycine + Thiocarboxy-[sulfur-carrier protein] <=> 2-[(2R,5Z)-2-Carboxy-4-methylthiazol-5(2H)-ylidene]ethyl phosphate + Sulfur-carrier protein + 2 H2O (R10247, EC 2.8.1.10). Catalysed by thiazole synthase: thiG (ABC1735).
Step 5: 2-[(2R,5Z)-2-Carboxy-4-methylthiazol-5(2H)-ylidene]ethyl phosphate <=> 2-(2-Carboxy-4-methylthiazol-5-yl)ethyl phosphate. Reaction R09977. No gene is listed for this step.
Step 6: New starting compound: Aminoimidazole ribotide <=> 4-Amino-2-methyl-5-(phosphooxymethyl)pyrimidine. Reaction R03472. No gene is listed for this step.
Step 7: 4-Amino-2-methyl-5-(phosphooxymethyl)pyrimidine <=> 4-Amino-5-hydroxymethyl-2-methylpyrimidine diphosphate. Reaction R04509 (ABC1627, ABC1737), as in step 3 of reaction sequence 44.
Step 8: 4-Amino-5-hydroxymethyl-2-methylpyrimidine diphosphate + 2-(2-Carboxy-4-methylthiazol-5-yl)ethyl phosphate <=> Thiamin monophosphate. 4-Amino-5-hydroxymethyl-2-methylpyrimidine diphosphate + 2-(2-Carboxy-4-methylthiazol-5-yl)ethyl phosphate <=> Thiamin monophosphate + Diphosphate + CO2 (R10712, EC 2.5.1.3). Catalysed by thiamine-phosphate pyrophosphorylase: thiC.
Step 9: Thiamin monophosphate <=> Thiamin diphosphate. ATP + Thiamin monophosphate <=> ADP + Thiamin diphosphate (R00617, EC 2.7.4.16). Catalysed by thiamine-monophosphate kinase: thiL (ABC0867).

Reaction sequence 65 (genes listed for only part of it)
Step 1: Xanthine <=> Urate. Reaction R02103 (pucA, pucB, pucC, pucD, pucE), as in step 7 of reaction sequence 21.
Step 2: Urate <=> 5-Hydroxyisourate. Urate + Oxygen + H2O <=> 5-Hydroxyisourate + Hydrogen peroxide (R02106, EC 1.7.3.3). Catalysed by urate oxidase / 2-oxo-4-hydroxy-4-carboxy-5-ureidoimidazoline decarboxylase: ABC3735.
Step 3: 5-Hydroxyisourate <=> 5-Hydroxy-2-oxo-4-ureido-2,5-dihydro-1H-imidazole-5-carboxylate. 5-Hydroxyisourate + H2O <=> 5-Hydroxy-2-oxo-4-ureido-2,5-dihydro-1H-imidazole-5-carboxylate (R06601, EC 3.5.2.17). Catalysed by 5-hydroxyisourate hydrolase: pucM (ABC3734).
Step 4: 5-Hydroxy-2-oxo-4-ureido-2,5-dihydro-1H-imidazole-5-carboxylate <=> (S)-Allantoin. 5-Hydroxy-2-oxo-4-ureido-2,5-dihydro-1H-imidazole-5-carboxylate <=> (S)-Allantoin + CO2 (R06604, EC 4.1.1.97). Catalysed by urate oxidase / 2-oxo-4-hydroxy-4-carboxy-5-ureidoimidazoline decarboxylase: ABC3735.
Step 5: (S)-Allantoin <=> Allantoate. (S)-Allantoin + H2O <=> Allantoate (R02425, EC 3.5.2.5). Catalysed by allantoinase: pucH (ABC3732).
Step 6: Allantoate <=> Urea. Reaction R02422. No gene is listed for this step.

Reaction sequence 66 (genes listed for only part of it)
Step 1: L-Methionine <=> S-Adenosyl-L-methionine. Orthophosphate + Diphosphate + S-Adenosyl-L-methionine <=> ATP + L-Methionine + H2O (R00177, EC 2.5.1.6). Catalysed by S-adenosylmethionine synthetase: metK (ABC2878).
Step 2: S-Adenosyl-L-methionine <=> S-Adenosyl-L-homocysteine. Reaction R10404. No gene is listed for this step.
Step 3: S-Adenosyl-L-homocysteine <=> S-Ribosyl-L-homocysteine. S-Adenosyl-L-homocysteine + H2O <=> S-Ribosyl-L-homocysteine + Adenine (R00194, EC 3.2.2.9). Catalysed by adenosylhomocysteine nucleosidase: mthA (ABC1603).
Step 4: S-Ribosyl-L-homocysteine <=> L-Homocysteine. S-Ribosyl-L-homocysteine <=> (S)-4,5-Dihydroxypentane-2,3-dione + L-Homocysteine (R01291, EC 4.4.1.21). Catalysed by S-ribosylhomocysteine lyase: luxS (ABC2915).
Step 5: L-Homocysteine <=> L-Cystathionine. O-Acetyl-L-serine + L-Homocysteine <=> L-Cystathionine + Acetate (R10305, EC 2.5.1.134). Catalysed by cystathionine beta-synthase (O-acetyl-L-serine): ABC1944.
Step 6: L-Cystathionine <=> L-Cysteine. L-Cystathionine + H2O <=> L-Cysteine + Ammonia + 2-Oxobutanoate (R01001, EC 4.4.1.1). Catalysed by cystathionine gamma-lyase / homocysteine desulfhydrase: ABC1945.

Reaction sequence 67 (genes listed for only part of it)
Step 1: Chorismate <=> 3-[(1-Carboxyvinyl)oxy]benzoate. Chorismate <=> 3-[(1-Carboxyvinyl)oxy]benzoate + H2O (R10666, EC 4.2.1.151). Catalysed by chorismate dehydratase: ABC1888.
Step 2: 3-[(1-Carboxyvinyl)oxy]benzoate <=> 6-Amino-6-deoxyfutalosine. S-Adenosyl-L-methionine + 3-[(1-Carboxyvinyl)oxy]benzoate + H2O <=> 6-Amino-6-deoxyfutalosine + L-Methionine + HCO3- (R10667, EC 2.5.1.120). Catalysed by aminodeoxyfutalosine synthase: ABC2933.
Step 3: 6-Amino-6-deoxyfutalosine <=> Futalosine. Reaction R10695. No gene is listed for this step.
Step 4: Futalosine <=> Dehypoxanthine futalosine. Futalosine + H2O <=> Dehypoxanthine futalosine + Hypoxanthine (R08587, EC 3.2.2.26). Catalysed by futalosine hydrolase: ABC0988.
Step 5: Dehypoxanthine futalosine <=> Cyclic dehypoxanthine futalosine. Dehypoxanthine futalosine + S-Adenosyl-L-methionine <=> Cyclic dehypoxanthine futalosine + 5'-Deoxyadenosine + L-Methionine (R08588, EC 1.21.98.1). Catalysed by cyclic dehypoxanthinyl futalosine synthase: ABC2699.
Step 6: Cyclic dehypoxanthine futalosine <=> 1,4-Dihydroxy-6-naphthoate. Cyclic dehypoxanthine futalosine <=> 1,4-Dihydroxy-6-naphthoate + Glycerone (R08589, EC 4.1.99.29). Catalysed by 5,8-dihydroxy-2-naphthoate synthase: ABC0989.

Reaction sequence 68 (genes listed for only part of it)
Step 1: D-Glucuronate <=> D-Fructuronate (R01482, EC 5.3.1.12). Catalysed by glucuronate isomerase: uxaC.
Step 2: D-Fructuronate <=> D-Mannonate. Reaction R02454. No gene is listed for this step.
Step 3: D-Mannonate <=> 2-Dehydro-3-deoxy-D-gluconate. D-Mannonate <=> 2-Dehydro-3-deoxy-D-gluconate + H2O (R05606, EC 4.2.1.8). Catalysed by mannonate dehydratase: ABC0466, uxuA (ABC0631).
Step 4: 2-Dehydro-3-deoxy-D-gluconate <=> 2-Dehydro-3-deoxy-6-phospho-D-gluconate. Reaction R01541 (kdgK, ABC3352), as in step 4 of reaction sequence 30.
Step 5: 2-Dehydro-3-deoxy-6-phospho-D-gluconate <=> Pyruvate + D-Glyceraldehyde 3-phosphate. Reaction R05605 (ABC0523, ABC3136, ABC1414), as in step 5 of reaction sequence 30.

Reaction sequence 69
Step 1: Chorismate <=> Prephenate (R01715, EC 5.4.99.5). Catalysed by chorismate mutase: aroH (ABC1894); chorismate mutase: pheB (ABC1543); 3-deoxy-7-phosphoheptulonate synthase / chorismate mutase: aroA.
Step 2: Prephenate <=> Phenylpyruvate. Prephenate <=> Phenylpyruvate + H2O + CO2 (R01373, EC 4.2.1.51). Catalysed by prephenate dehydratase: pheA (ABC1544).
Step 3: Phenylpyruvate <=> L-Phenylalanine. L-Phenylalanine + 2-Oxoglutarate <=> Phenylpyruvate + L-Glutamate (R00694, EC 2.6.1.9). Catalysed by histidinol-phosphate aminotransferase: hisC.

Reaction sequence 70
Step 1: Chorismate <=> Prephenate. Reaction R01715 (aroH, pheB, aroA), as in step 1 of reaction sequence 69.
Step 2: Prephenate <=> 3-(4-Hydroxyphenyl)pyruvate. Prephenate + NAD+ <=> 3-(4-Hydroxyphenyl)pyruvate + CO2 + NADH + H+ (R01728, EC 1.3.1.12). Catalysed by prephenate dehydrogenase: tyrA (ABC1902).
Step 3: 3-(4-Hydroxyphenyl)pyruvate <=> L-Tyrosine. L-Tyrosine + 2-Oxoglutarate <=> 3-(4-Hydroxyphenyl)pyruvate + L-Glutamate (R00734, EC 2.6.1.9). Catalysed by histidinol-phosphate aminotransferase: hisC.

Reaction sequence 71 (genes listed for only part of it)
Step 1: L-Glutamate <=> 4-Aminobutanoate. Reaction R00261. No gene is listed for this step.
Step 2: 4-Aminobutanoate <=> Succinate semialdehyde. 4-Aminobutanoate + 2-Oxoglutarate <=> Succinate semialdehyde + L-Glutamate (R01648, EC 2.6.1.19). Catalysed by 4-aminobutyrate aminotransferase: gabT (ABC2997).
Step 3: Succinate semialdehyde <=> Succinate. Succinate semialdehyde + NAD+ + H2O <=> Succinate + NADH + H+ (R00713, EC 1.2.1.16). Catalysed by succinate-semialdehyde dehydrogenase / glutarate-semialdehyde dehydrogenase: ABC0331, gabD (ABC1452). Alternatively: Succinate semialdehyde + NADP+ + H2O <=> Succinate + NADPH + H+ (R00714, EC 1.2.1.16, 1.2.1.79). Catalysed by succinate-semialdehyde dehydrogenase / glutarate-semialdehyde dehydrogenase: ABC0331, gabD.

Reaction sequence 72
Step 1: Dimethylallyl diphosphate + Isopentenyl diphosphate <=> Geranyl diphosphate. Dimethylallyl diphosphate + Isopentenyl diphosphate <=> Diphosphate + Geranyl diphosphate (R01658, EC 2.5.1.1). Catalysed by geranylgeranyl diphosphate synthase, type II: ispA (ABC2463).
Step 2: Geranyl diphosphate + Isopentenyl diphosphate <=> trans,trans-Farnesyl diphosphate. Geranyl diphosphate + Isopentenyl diphosphate <=> Diphosphate + trans,trans-Farnesyl diphosphate (R02003, EC 2.5.1.10). Catalysed by geranylgeranyl diphosphate synthase, type II: ispA.
Step 3: trans,trans-Farnesyl diphosphate + Isopentenyl diphosphate <=> Geranylgeranyl diphosphate. trans,trans-Farnesyl diphosphate + Isopentenyl diphosphate <=> Diphosphate + Geranylgeranyl diphosphate (R02061, EC 2.5.1.29). Catalysed by geranylgeranyl diphosphate synthase, type II: ispA.

Reaction sequence 73 (genes listed for only part of it)
Step 1: Tetrahydrofolate <=> 5,10-Methylenetetrahydrofolate. 5,10-Methylenetetrahydrofolate + Glycine + H2O <=> Tetrahydrofolate + L-Serine (R00945, EC 2.1.2.1). Catalysed by glycine hydroxymethyltransferase: glyA (ABC3863).
Step 2: 5,10-Methylenetetrahydrofolate <=> 5,10-Methenyltetrahydrofolate. 5,10-Methylenetetrahydrofolate + NADP+ <=> 5,10-Methenyltetrahydrofolate + NADPH (R01220, EC 1.5.1.5). Catalysed by methylenetetrahydrofolate dehydrogenase (NADP+) / methenyltetrahydrofolate cyclohydrolase: folD (ABC3388).
Step 3: 5,10-Methenyltetrahydrofolate <=> 10-Formyltetrahydrofolate. 5,10-Methenyltetrahydrofolate + H2O <=> 10-Formyltetrahydrofolate + H+ (R01655, EC 3.5.4.9). Catalysed by methylenetetrahydrofolate dehydrogenase (NADP+) / methenyltetrahydrofolate cyclohydrolase: folD.
Step 4: 10-Formyltetrahydrofolate <=> Tetrahydrofolate. Reaction R00943. No gene is listed for this step.

Reaction sequence 74 (genes listed for only part of it)
Step 1: L-Histidine <=> Urocanate. L-Histidine <=> Urocanate + Ammonia (R01168, EC 4.3.1.3). Catalysed by histidine ammonia-lyase: hutH (ABC3933).
Step 2: Urocanate <=> 4-Imidazolone-5-propanoate. 4-Imidazolone-5-propanoate <=> Urocanate + H2O (R02914, EC 4.2.1.49). Catalysed by urocanate hydratase: hutU (ABC3330).
Step 3: 4-Imidazolone-5-propanoate <=> N-Formimino-L-glutamate. 4-Imidazolone-5-propanoate + H2O <=> N-Formimino-L-glutamate (R02288, EC 3.5.2.7). Catalysed by imidazolonepropionase: hutI (ABC3329).
Step 4: N-Formimino-L-glutamate <=> N-Formyl-L-glutamate. Reaction R02286. No gene is listed for this step.
Step 5: N-Formyl-L-glutamate <=> L-Glutamate. Reaction R00525. No gene is listed for this step.

Reaction sequence 75 (genes listed for only part of it)
Step 1: Pyruvate <=> (R)-2-Methylmalate. Reaction R07399. No gene is listed for this step.

This pathway is Metabolic pathways - Shouchella clausii.
KEGG pathway bcl01100
